Fatty acid degradation in Yarrowia lipolytica
Subsystem of v4.1.2 (Halion1/dFBA-Y.lipo), a genome-scale metabolic model of Yarrowia lipolytica. It holds 81 reactions and 25 genes.

reaction | equation | compartment | EC | gene rule | PMID
acetyl-CoA C-acyltransferase (palmitoyl-CoA) | 3-oxooctadecanoyl-CoA + CoA => acetyl-CoA + palmitoyl-CoA | peroxisome | 2.3.1.16 | YALI0E18568g | -
acyl-CoA oxidase (hexadecanoyl-CoA) | oxygen + palmitoyl-CoA => hexadec-2-enoyl-CoA + hydrogen peroxide | peroxisome | 1.3.3.6 | YALI0D24750g | -
fatty-acid--CoA ligase (hexadecanoate) | ATP + CoA + palmitate <=> AMP + palmitoyl-CoA + diphosphate | peroxisome | 6.2.1.3 | YALI0E16016g | -
acetyl-CoA C-acyltransferase (tetracosanoyl-CoA) | 3-oxohexacosanoyl-CoA + CoA => acetyl-CoA + tetracosanoyl-CoA | peroxisome | 2.3.1.16 | YALI0E18568g | -
acyl-CoA oxidase (tetracosanoyl-CoA) | oxygen + tetracosanoyl-CoA => hydrogen peroxide + trans-tetracos-2-enoyl-CoA | peroxisome | 1.3.3.6 | YALI0E32835g or YALI0E06567g or YALI0D24750g or YALI0C23859g or YALI0E27654g or YALI0F10857g | 12697341
acetyl-CoA C-acyltransferase (myristoyl-CoA) | 3-oxopalmitoyl-CoA + CoA => acetyl-CoA + myristoyl-CoA | peroxisome | 2.3.1.16 | YALI0E18568g | -
acyl-CoA oxidase (tetradecanoyl-CoA) | myristoyl-CoA + oxygen => hydrogen peroxide + trans-tetradec-2-enoyl-CoA | peroxisome | 1.3.3.6 | YALI0D24750g | -
fatty-acid--CoA ligase (tetradecanoate) | ATP + CoA + myristate <=> AMP + myristoyl-CoA + diphosphate | peroxisome | 6.2.1.3 | YALI0E16016g | -
acetyl-CoA C-acetyltransferase | 2 acetyl-CoA => acetoacetyl-CoA + CoA | cytoplasm | 2.3.1.9 | YALI0B08536g or YALI0E11099g | -
acetyl-CoA C-acetyltransferase | 2 acetyl-CoA => acetoacetyl-CoA + CoA | mitochondrion | 2.3.1.9 | YALI0B08536g or YALI0E11099g | -
acetyl-CoA C-acyltransferase (lauroyl-CoA) | 3-oxotetradecanoyl-CoA + CoA => acetyl-CoA + lauroyl-CoA | peroxisome | 2.3.1.16 | YALI0E18568g | -
acyl-CoA oxidase (dodecanoyl-CoA) | lauroyl-CoA + oxygen => hydrogen peroxide + trans-dodec-2-enoyl-CoA | peroxisome | 1.3.3.6 | YALI0D24750g | -
fatty-acid--CoA ligase (dodecanoate) | ATP + CoA + laurate <=> AMP + lauroyl-CoA + diphosphate | peroxisome | 6.2.1.3 | YALI0E16016g | -
acetyl-CoA C-acyltransferase (octanoyl-CoA) | 3-oxodecanoyl-CoA + CoA => acetyl-CoA + octanoyl-CoA | peroxisome | 2.3.1.16 | YALI0E18568g | -
fatty-acid--CoA ligase (octanoate) | ATP + CoA + octanoate <=> AMP + octanoyl-CoA + diphosphate | peroxisome | 6.2.1.3 | YALI0E16016g | -
acyl-CoA oxidase (octanoyl-CoA) | octanoyl-CoA + oxygen => hydrogen peroxide + trans-oct-2-enoyl-CoA | peroxisome | 1.3.3.6 | YALI0D24750g or YALI0D27654g or YALI0C23859g | 12697341
acetyl-CoA C-acyltransferase (decanoyl-CoA) | 3-oxolauroyl-CoA + CoA => acetyl-CoA + decanoyl-CoA | peroxisome | 2.3.1.16 | YALI0E18568g | -
acyl-CoA oxidase (decanoyl-CoA) | decanoyl-CoA + oxygen => hydrogen peroxide + trans-dec-2-enoyl-CoA | peroxisome | 1.3.3.6 | YALI0D24750g | -
fatty-acid--CoA ligase (decanoate) | ATP + CoA + decanoate <=> AMP + decanoyl-CoA + diphosphate | peroxisome | 6.2.1.3 | YALI0E16016g | -
acyl-CoA oxidase (hexacosanoyl-CoA) | hexacosanoyl-CoA + oxygen => hydrogen peroxide + trans-hexacos-2-enoyl-CoA | peroxisome | 1.3.3.6 | YALI0D24750g | -
mitochondrial alcohol dehydrogenase | acetaldehyde + H+ + NADH => ethanol + NAD | mitochondrion | 1.1.1.1 | YALI0A15147g or YALI0A16379g or YALI0D25630g or YALI0E07766g or YALI0E17787g | 12499363
aldehyde dehydrogenase (2-methylbutanol, NAD) | 2-methylbutanal + H+ + NADH => 2-methylbutanol + NAD | cytoplasm | 1.1.1.-, 1.1.1.1, 1.1.1.284 | YALI0A15147g or YALI0A16379g or YALI0D25630g or YALI0E07766g or YALI0E17787g or YALI0F09603g | 12702265
aldehyde dehydrogenase (2-methylbutanol, NAD) | 2-methylbutanal + H+ + NADH => 2-methylbutanol + NAD | mitochondrion | 1.1.1.1 | YALI0A15147g or YALI0A16379g or YALI0D25630g or YALI0E07766g or YALI0E17787g | 12499363
aldehyde dehydrogenase (2-phenylethanol, NAD) | H+ + NADH + phenylacetaldehyde => 2-phenylethanol + NAD | cytoplasm | 1.1.1.-, 1.1.1.1, 1.1.1.284 | YALI0A15147g or YALI0A16379g or YALI0D25630g or YALI0E07766g or YALI0E17787g or YALI0F09603g | 12702265
aldehyde dehydrogenase (2-phenylethanol, NAD) | H+ + NADH + phenylacetaldehyde => 2-phenylethanol + NAD | mitochondrion | 1.1.1.1 | YALI0A15147g or YALI0A16379g or YALI0D25630g or YALI0E07766g or YALI0E17787g | 12499363
aldehyde dehydrogenase (acetylaldehyde, NAD) | acetaldehyde + H2O + NAD => acetate + 2 H+ + NADH | mitochondrion | 1.2.1.5 | YALI0C03025g or YALI0D07942g or YALI0E00264g or YALI0F04444g | 15256563
aldehyde dehydrogenase (acetylaldehyde, NADP) | acetaldehyde + H2O + NADP(+) => acetate + 2 H+ + NADPH | mitochondrion | 1.2.1.5 | YALI0C03025g or YALI0D07942g or YALI0E00264g or YALI0F04444g | 15256563
aldehyde dehydrogenase (indole-3-acetaldehyde, NAD) | H2O + indol-3-ylacetaldehyde + NAD => 2 H+ + indole-3-acetate + NADH | mitochondrion | 1.2.1.5 | YALI0C03025g or YALI0D07942g or YALI0E00264g or YALI0F04444g | -
aldehyde dehydrogenase (indole-3-acetaldehyde, NADP) | H2O + indol-3-ylacetaldehyde + NADP(+) => 2 H+ + indole-3-acetate + NADPH | cytoplasm | 1.2.1.4 | YALI0C03025g or YALI0D07942g or YALI0E00264g or YALI0F04444g | -
aldehyde dehydrogenase (indole-3-acetaldehyde, NADP) | H2O + indol-3-ylacetaldehyde + NADP(+) => 2 H+ + indole-3-acetate + NADPH | mitochondrion | 1.2.1.5 | YALI0C03025g or YALI0D07942g or YALI0E00264g or YALI0F04444g | 9675847
aldehyde dehydrogenase (isoamyl alcohol, NAD) | 3-methylbutanal + H+ + NADH => isoamylol + NAD | cytoplasm | 1.1.1.-, 1.1.1.1, 1.1.1.284 | YALI0A15147g or YALI0A16379g or YALI0D25630g or YALI0E07766g or YALI0E17787g or YALI0F09603g | 12702265
aldehyde dehydrogenase (isoamyl alcohol, NAD) | 3-methylbutanal + H+ + NADH => isoamylol + NAD | mitochondrion | 1.1.1.1 | YALI0A15147g or YALI0A16379g or YALI0D25630g or YALI0E07766g or YALI0E17787g | 12499363
aldehyde dehydrogenase (isobutyl alcohol, NAD) | H+ + isobutyraldehyde + NADH => isobutanol + NAD | cytoplasm | 1.1.1.-, 1.1.1.1, 1.1.1.284 | YALI0A15147g or YALI0A16379g or YALI0D25630g or YALI0E07766g or YALI0E17787g or YALI0F09603g | 12702265
aldehyde dehydrogenase (isobutyl alcohol, NAD) | H+ + isobutyraldehyde + NADH => isobutanol + NAD | mitochondrion | 1.1.1.1 | YALI0A15147g or YALI0A16379g or YALI0D25630g or YALI0E07766g or YALI0E17787g | 12499363
aldehyde dehydrogenase (tryptophol, NAD) | H+ + indol-3-ylacetaldehyde + NADH => NAD + tryptophol | cytoplasm | 1.1.1.-, 1.1.1.1, 1.1.1.284 | YALI0A15147g or YALI0A16379g or YALI0D25630g or YALI0E07766g or YALI0E17787g or YALI0F09603g | 12702265
aldehyde dehydrogenase (tryptophol, NAD) | H+ + indol-3-ylacetaldehyde + NADH => NAD + tryptophol | mitochondrion | 1.1.1.1 | YALI0A15147g or YALI0A16379g or YALI0D25630g or YALI0E07766g or YALI0E17787g | 12499363
Aminobutyraldehyde dehydrogenase | 4-aminobutanal + H2O + NAD => gamma-aminobutyrate + 2 H+ + NADH | mitochondrion | 1.2.1.5 | YALI0C03025g or YALI0D07942g or YALI0E00264g or YALI0F04444g | -
formaldehyde dehydrogenase | formaldehyde + glutathione + NAD => H+ + NADH + S-formylglutathione | cytoplasm | 1.1.1.-, 1.1.1.1, 1.1.1.284 | YALI0F09603g | -
fatty-acid--CoA ligase (dodecanoate), ER membrane | CoA + ATP + laurate <=> lauroyl-CoA + AMP + diphosphate | endoplasmic reticulum membrane | 6.2.1.3 | YALI0D17864g | 22345606
fatty-acid--CoA ligase (tetradecanoate), ER membrane | CoA + ATP + myristate <=> myristoyl-CoA + AMP + diphosphate | endoplasmic reticulum membrane | 6.2.1.3 | YALI0D17864g | 22345606
fatty-acid--CoA ligase (hexadecanoate), ER membrane | CoA + ATP + palmitate <=> palmitoyl-CoA + AMP + diphosphate | endoplasmic reticulum membrane | 6.2.1.3 | YALI0D17864g | 22345606
fatty-acid--CoA ligase (hexadecenoate), ER membrane | CoA + ATP + palmitoleate <=> palmitoleoyl-CoA + AMP + diphosphate | endoplasmic reticulum membrane | 6.2.1.3 | YALI0D17864g | 22345606
fatty-acid--CoA ligase (octadecanoate), ER membrane | CoA + ATP + stearate <=> stearoyl-CoA + AMP + diphosphate | endoplasmic reticulum membrane | 6.2.1.3 | YALI0D17864g | 22345606
fatty-acid--CoA ligase (octadecenoate), ER membrane | CoA + ATP + oleate <=> oleoyl-CoA + AMP + diphosphate | endoplasmic reticulum membrane | 6.2.1.3 | YALI0D17864g | 22345606
fatty-acid--CoA ligase (dodecanoate), lipid particle | CoA + ATP + laurate <=> diphosphate + AMP + lauroyl-CoA | lipid particle | 6.2.1.3 | YALI0D17864g | 22345606
fatty-acid--CoA ligase (tetradecanoate), lipid particle | CoA + ATP + myristate <=> diphosphate + AMP + myristoyl-CoA | lipid particle | 6.2.1.3 | YALI0D17864g | 22345606
fatty-acid--CoA ligase (hexadecanoate), lipid particle | CoA + ATP + palmitate <=> diphosphate + AMP + palmitoyl-CoA | lipid particle | 6.2.1.3 | YALI0D17864g | 22345606
fatty-acid--CoA ligase (hexadecenoate), lipid particle | CoA + ATP + palmitoleate <=> diphosphate + AMP + palmitoleoyl-CoA | lipid particle | 6.2.1.3 | YALI0D17864g | 22345606
fatty-acid--CoA ligase (octadecanoate), lipid particle | CoA + ATP + stearate <=> diphosphate + AMP + stearoyl-CoA | lipid particle | 6.2.1.3 | YALI0D17864g | 22345606
fatty-acid--CoA ligase (octadecenoate), lipid particle | CoA + ATP + oleate <=> diphosphate + AMP + oleoyl-CoA | lipid particle | 6.2.1.3 | YALI0D17864g | 22345606
fatty-acid--CoA ligase (arachidate), cell envelope | ATP + CoA + arachidate <=> AMP + diphosphate + icosanoyl-CoA | cell envelope | 6.2.1.3 | YALI0D17864g | 22345606
fatty-acid--CoA ligase (behenate), cell envelope | ATP + CoA + behenate <=> AMP + diphosphate + docosanoyl-CoA | cell envelope | 6.2.1.3 | YALI0D17864g | 22345606
fatty-acid--CoA ligase (lignoceric acid), cell envelope | ATP + CoA + lignoceric acid <=> AMP + diphosphate + tetracosanoyl-CoA | cell envelope | 6.2.1.3 | YALI0D17864g | 22345606
fatty-acid--CoA ligase (cerotic acid), cell envelope | ATP + CoA + cerotic acid <=> AMP + diphosphate + hexacosanoyl-CoA | cell envelope | 6.2.1.3 | YALI0D17864g | 22345606
acyl-CoA oxidase (palmitoleoyl-CoA) | oxygen + palmitoleoyl-CoA => hydrogen peroxide + trans-2,cis-9-hexadecadienoyl-CoA | peroxisome | 1.3.3.6 | YALI0E32835g or YALI0E06567g or YALI0D24750g or YALI0C23859g or YALI0E27654g or YALI0F10857g | 12697341
acyl-CoA oxidase (oleoyl-CoA) | oleoyl-CoA + oxygen => hydrogen peroxide + trans-2,cis-9-octadecadienoyl-CoA | peroxisome | 1.3.3.6 | YALI0E32835g or YALI0E06567g or YALI0D24750g or YALI0C23859g or YALI0E27654g or YALI0F10857g | 12697341
acetyl-CoA C-acyltransferase (acetyl-CoA) | CoA + acetoacetyl-CoA => 2 acetyl-CoA | peroxisome | 2.3.1.16 | YALI0E18568g | 12697341
acetyl-CoA C-acyltransferase (butanoyl-CoA) | CoA + 3-oxohexanoyl-CoA => acetyl-CoA + butanoyl-CoA | peroxisome | 2.3.1.16 | YALI0E18568g | 12697341
acyl-CoA oxidase (butanoyl-CoA) | oxygen + butanoyl-CoA => hydrogen peroxide + trans-but-2-enoyl-CoA | peroxisome | 1.3.3.6 | YALI0D24750g or YALI0D27654g or YALI0C23859g | 12697341
acetyl-CoA C-acyltransferase (hexanoyl-CoA) | CoA + 3-oxooctanoyl-CoA => acetyl-CoA + hexanoyl-CoA | peroxisome | 2.3.1.16 | YALI0E18568g | 12697341
acyl-CoA oxidase (hexanoyl-CoA) | oxygen + hexanoyl-CoA => hydrogen peroxide + trans-hex-2-enoyl-CoA | peroxisome | 1.3.3.6 | YALI0D24750g or YALI0D27654g or YALI0C23859g | 12697341
acetyl-CoA C-acyltransferase (stearoyl-CoA) | CoA + 3-oxoicosanoyl-CoA => acetyl-CoA + stearoyl-CoA | peroxisome | 2.3.1.16 | YALI0E18568g | 12697341
acyl-CoA oxidase (octadecanoyl-CoA) | oxygen + stearoyl-CoA => hydrogen peroxide + trans-octadec-2-enoyl-CoA | peroxisome | 1.3.3.6 | YALI0D24750g | -
acetyl-CoA C-acyltransferase (icosanoyl-CoA) | CoA + 3-oxodocosanoyl-CoA => acetyl-CoA + icosanoyl-CoA | peroxisome | 2.3.1.16 | YALI0E18568g | 12697341
acyl-CoA oxidase (icosanoyl-CoA) | oxygen + icosanoyl-CoA => hydrogen peroxide + trans-icos-2-enoyl-CoA | peroxisome | 1.3.3.6 | YALI0E32835g or YALI0E06567g or YALI0D24750g or YALI0C23859g or YALI0E27654g or YALI0F10857g | 12697341
acetyl-CoA C-acyltransferase (docosanoyl-CoA) | CoA + 3-oxotetracosanoyl-CoA => acetyl-CoA + docosanoyl-CoA | peroxisome | 2.3.1.16 | YALI0E18568g | 12697341
acyl-CoA oxidase (docosanoyl-CoA) | oxygen + docosanoyl-CoA => hydrogen peroxide + trans-docos-2-enoyl-CoA | peroxisome | 1.3.3.6 | YALI0E32835g or YALI0E06567g or YALI0D24750g or YALI0C23859g or YALI0E27654g or YALI0F10857g | 12697341
acetyl-CoA C-acyltransferase (cis-tetradec-7-enoyl-CoA) | CoA + 3-oxo-cis-hexadec-9-enoyl-CoA => acetyl-CoA + cis-tetradec-7-enoyl-CoA | peroxisome | 2.3.1.16 | YALI0E18568g | 12697341
acyl-CoA oxidase (cis-tetradec-7-enoyl-CoA) | oxygen + cis-tetradec-7-enoyl-CoA => hydrogen peroxide + trans-2,cis-7-tetradecadienoyl-CoA | peroxisome | 1.3.3.6 | YALI0E32835g or YALI0E06567g or YALI0D24750g or YALI0C23859g or YALI0E27654g or YALI0F10857g | 12697341
acetyl-CoA C-acyltransferase (cis-dodec-5-enoyl-CoA) | CoA + 3-oxo-cis-tetradec-7-enoyl-CoA => acetyl-CoA + cis-dodec-5-enoyl-CoA | peroxisome | 2.3.1.16 | YALI0E18568g | 12697341
acyl-CoA oxidase (cis-dodec-5-enoyl-CoA) | oxygen + cis-dodec-5-enoyl-CoA => hydrogen peroxide + trans-2,cis-5-dodecadienoyl-CoA | peroxisome | 1.3.3.6 | YALI0E32835g or YALI0E06567g or YALI0D24750g or YALI0C23859g or YALI0E27654g or YALI0F10857g | 12697341
acetyl-CoA C-acyltransferase (cis-dec-3-enoyl-CoA) | CoA + 3-oxo-cis-dodec-5-enoyl-CoA => acetyl-CoA + cis-dec-3-enoyl-CoA | peroxisome | 2.3.1.16 | YALI0E18568g | 12697341
acetyl-CoA C-acyltransferase (cis-hexadec-7-enoyl-CoA) | CoA + 3-oxo-cis-octadec-9-enoyl-CoA => acetyl-CoA + cis-hexadec-7-enoyl-CoA | peroxisome | 2.3.1.16 | YALI0E18568g | 12697341
acyl-CoA oxidase (cis-hexadec-7-enoyl-CoA) | oxygen + cis-hexadec-7-enoyl-CoA => hydrogen peroxide + trans-2,cis-7-hexadecadienoyl-CoA | peroxisome | 1.3.3.6 | YALI0E32835g or YALI0E06567g or YALI0D24750g or YALI0C23859g or YALI0E27654g or YALI0F10857g | 12697341
acetyl-CoA C-acyltransferase (cis-tetradec-5-enoyl-CoA) | CoA + 3-oxo-cis-hexadec-7-enoyl-CoA => acetyl-CoA + cis-tetradec-5-enoyl-CoA | peroxisome | 2.3.1.16 | YALI0E18568g | 12697341
acyl-CoA oxidase (cis-tetradec-5-enoyl-CoA) | oxygen + cis-tetradec-5-enoyl-CoA => hydrogen peroxide + trans-2,cis-5-tetradecadienoyl-CoA | peroxisome | 1.3.3.6 | YALI0E32835g or YALI0E06567g or YALI0D24750g or YALI0C23859g or YALI0E27654g or YALI0F10857g | 12697341
acetyl-CoA C-acyltransferase (cis-dodec-3-enoyl-CoA) | CoA + 3-oxo-cis-tetradec-5-enoyl-CoA => acetyl-CoA + cis-dodec-3-enoyl-CoA | peroxisome | 2.3.1.16 | YALI0E18568g | 12697341
glutaryl-CoA dehydrogenase | FAD + glutaryl-CoA => CO2 + FADH2 + crotonoyl-CoA | mitochondrion | - | YALI0E33517g and YALI0E16929g and YALI0D20768g | -
alcohol dehydrogenase (ethanol to acetaldehyde) | ethanol + NAD => acetaldehyde + H+ + NADH | cytoplasm | 1.1.1.1 | YALI0A15147g or YALI0A16379g or YALI0D25630g or YALI0E07766g or YALI0E17787g | 12702265
aldehyde dehydrogenase (acetaldehyde, NADP) | acetaldehyde + H2O + NADP(+) => acetate + 2 H+ + NADPH | cytoplasm | 1.2.1.4 | YALI0C03025g or YALI0D07942g or YALI0E00264g or YALI0F04444g | 15256563
alcohol dehydrogenase, (acetaldehyde to ethanol) | acetaldehyde + H+ + NADH => ethanol + NAD | cytoplasm | 1.1.1.1 | YALI0A15147g or YALI0A16379g or YALI0D25630g or YALI0E07766g or YALI0E17787g | 12499363

Genes: YALI0E18568g, YALI0B08536g, YALI0E11099g, YALI0D24750g, YALI0A15147g, YALI0A16379g, YALI0D25630g, YALI0E07766g, YALI0E17787g, YALI0F09603g, YALI0C03025g, YALI0D07942g, YALI0E00264g, YALI0F04444g, YALI0E16016g, YALI0D17864g, YALI0D27654g, YALI0C23859g, YALI0E32835g, YALI0E06567g, YALI0E27654g, YALI0F10857g, YALI0E33517g, YALI0E16929g, YALI0D20768g